AGORA2 Staphylococcus aureus M1462: Beta-alanine metabolism
Organism: Staphylococcus aureus M1462
4 reactions and 3 genes.

reaction | equation | compartment | EC | gene rule | PMID
Aminobutyraldehyde Dehydrogenase | 4-Aminobutanal + H2O + NAD+ => 4-Aminobutanoate + 2 H+ + NADH | cytosol | 1.2.1.-, 1.2.1.19, 1.2.1.3 | U99_RS14580 or U99_RS13970 | -
4-Aminobutyraldehyde:nad[c]+ oxidoreductase | 4-Aminobutanal + H2O + NADP+ <=> 4-Aminobutanoate + 2 H+ + NADPH | cytosol | 1.2.1.3 | U99_RS13970 or U99_RS14580 | -
Aspartate 1-Decarboxylase | L-aspartate + H+ => beta-alanine + CO2 | cytosol | 4.1.1.11, 4.1.1.15 | 1158495.3.2542.peg | -
Beta-Aminopropion Aldehyde:NAD+ Oxidoreductase | beta-Aminopropion aldehyde + H2O + NAD+ => beta-alanine + 2 H+ + NADH | cytosol | - | U99_RS14580 or U99_RS13970 | -